Path2Models BMID000000140439: Pyrimidine metabolism
Organism: Weeksella virosa (strain ATCC 43766 / DSM 16922 / JCM 21250 / NBRC 16016 / NCTC 11634 / CL345/78)
69 reactions and 63 genes.
The model assigns no subsystems; reactions are grouped by the KEGG pathway of their KEGG reaction, so a group may be only a fragment of its pathway. Arrows are two-way because the pipeline did not curate directions.

- UDP + ADP <=> ATP + UMP(2-) in the intracellular. ATP:UMP phosphotransferase (EC 2.7.4.14, 2.7.4.22, 2.7.4.25, 2.7.4.4), encoded by Weevi_2042 or Weevi_1239 or MetaCyc_GHXX_1281_MONOMER or MetaCyc_GHXX_2117_MONOMER.
- uracil + 5-phosphoribosyl diphosphate <=> diphosphate(3-) + UMP(2-) in the intracellular. UMP:diphosphate phospho-alpha-D-ribosyltransferase (EC 2.4.2.9), encoded by Weevi_0894 or MetaCyc_GHXX_925_MONOMER.
- orotate + 5-phosphoribosyl diphosphate <=> diphosphate(3-) + orotidine 5'-phosphate(3-) in the intracellular. Orotidine-5'-phosphate:diphosphate phospho-alpha-D-ribosyl-transferase (EC 2.4.2.10), encoded by Weevi_1244 or MetaCyc_GHXX_1286_MONOMER.
- H(+) + orotidine 5'-phosphate(3-) <=> CO(2) + UMP(2-) in the intracellular. orotidine-5'-phosphate carboxy-lyase (UMP-forming) (EC 4.1.1.23), encoded by Weevi_1244 or MetaCyc_GHXX_1286_MONOMER.
- H(+) + ADP + UMP(2-) <=> uridine + ATP in the intracellular. ATP:uridine 5'-phosphotransferase (EC 2.7.1.48), encoded by Weevi_1813 or MetaCyc_GHXX_1883_MONOMER.
- 2 H(+) + UDP + UMP(2-) <=> UTP (3-) + uridine in the intracellular. UTP:uridine 5'-phosphotransferase (EC 2.7.1.48), encoded by Weevi_1813.
- H(+) + uridine + GTP <=> H(+) + GDP(2-) + UMP(2-) in the intracellular. GTP:uridine 5'-phosphotransferase (EC 2.7.1.48), encoded by Weevi_1813 or MetaCyc_GHXX_1883_MONOMER.
- H(+) + cytidine + GTP <=> H(+) + GDP(2-) + CMP in the intracellular. GTP:cytidine 5'-phosphotransferase (EC 2.7.1.-, 2.7.1.48), encoded by Weevi_1813.
- 2 H(+) + UMP(2-) + IDP <=> uridine + ITP(3-) in the intracellular. ITP:uridine 5'-phosphotransferase (EC 2.7.1.48), encoded by Weevi_1813.
- 2 H(+) + CMP + IDP <=> cytidine + ITP(3-) in the intracellular. ITP:cytidine 5'-phosphotransferase (EC 2.7.1.48), encoded by Weevi_1813.
- H(+) + CMP + ADP <=> ATP + cytidine in the intracellular. ATP:cytidine 5'-phosphotransferase (EC 2.7.1.-, 2.7.1.48, 2.7.1.76), encoded by Weevi_1813.
- 2 H(+) + UDP + CMP <=> UTP (3-) + cytidine in the intracellular. UTP:cytidine 5'-phosphotransferase (EC 2.7.1.48), encoded by Weevi_1813.
- H(+) + CMP + dADP <=> dATP + cytidine in the intracellular. dATP:cytidine 5'-phosphotransferase (EC 2.7.1.48), encoded by Weevi_1813.
- 2 H(+) + CMP + dGDP <=> cytidine + dGTP(3-) in the intracellular. dGTP:cytidine 5'-phosphotransferase (EC 2.7.1.48), encoded by Weevi_1813.
- 2 H(+) + dTDP + CMP <=> cytidine + dTTP(3-) in the intracellular. dTTP:cytidine 5'-phosphotransferase (EC 2.7.1.48), encoded by Weevi_1813.
- 2 H(+) + CMP + dCDP <=> cytidine + dCTP(3-) in the intracellular. dCTP:cytidine 5'-phosphotransferase (EC 2.7.1.48), encoded by Weevi_1813.
- 2 H(+) + CMP + dUDP <=> cytidine + dUTP(3-) in the intracellular. dUTP:cytidine 5'-phosphotransferase (EC 2.7.1.48), encoded by Weevi_1813.
- H2O + CMP <=> cytidine + phosphate in the intracellular. Cytidine-5'-monophosphate phosphohydrolase (EC 3.1.3.1, 3.1.3.2, 3.1.3.5), encoded by Weevi_1349 or Weevi_2014.
- H(+) + H2O + cytidine <=> NH4(+) + uridine in the intracellular. Cytidine aminohydrolase (EC 3.5.4.5), encoded by Weevi_1491.
- 2 H(+) + CTP(3-) + ADP + phosphate <=> UTP (3-) + NH4(+) + ATP in the intracellular. UTP:ammonia ligase (ADP-forming) (EC 6.3.4.2), encoded by Weevi_0580.
- H(+) + H2O + dCMP(2-) <=> NH4(+) + dUMP in the intracellular. dCMP aminohydrolase (EC 3.5.4.12, 3.5.4.14), encoded by Weevi_0770.
- H2O + dUTP(3-) <=> H(+) + diphosphate(3-) + dUMP in the intracellular. dUTP nucleotidohydrolase (EC 3.6.1.19, 3.6.1.23), encoded by Weevi_1146 or Weevi_1587 or Weevi_1914 or MetaCyc_GHXX_1187_MONOMER.
- H(+) + dUMP + ADP <=> ATP + 2'-deoxyuridine in the intracellular. ATP:deoxyuridine 5'-phosphotransferase (EC 2.7.1.21, 2.7.1.76), encoded by Weevi_1000 or MetaCyc_GHXX_1036_MONOMER.
- H(+) + H2O + 2'-deoxycytidine <=> NH4(+) + 2'-deoxyuridine in the intracellular. Deoxycytidine aminohydrolase (EC 3.5.4.14, 3.5.4.5), encoded by Weevi_1491.
- 2'-deoxyuridine + phosphate <=> uracil + 2-deoxy-alpha-D-ribose 1-phosphate(2-) in the intracellular. deoxyuridine:orthophosphate 2-deoxy-D-ribosyltransferase (EC 2.4.2.1, 2.4.2.2, 2.4.2.23, 2.4.2.4), encoded by Weevi_1696.
- thymidine + phosphate <=> thymine + 2-deoxy-alpha-D-ribose 1-phosphate(2-) in the intracellular. thymidine:phosphate deoxy-alpha-D-ribosyltransferase (EC 2.4.2.2, 2.4.2.4), no gene assigned.
- uridine + phosphate <=> uracil + alpha-D-ribose 1-phosphate(2-) in the intracellular. Uridine:phosphate alpha-D-ribosyltransferase (EC 2.4.2.2, 2.4.2.3), encoded by Weevi_1967 or MetaCyc_GHXX_2042_MONOMER.
- H2O + pseudouridine 5'-phosphate(2-) <=> uracil + D-ribose 5-phosphate in the intracellular. uracil hydro-lyase (adding D-ribose 5-phosphate;pseudouridine-5'-phosphate-forming) (EC 3.2.-.-, 4.2.1.70), encoded by MetaCyc_GHXX_500_MONOMER or MetaCyc_GHXX_1604_MONOMER.
- H(+) + H2O + cytosine <=> NH4(+) + uracil in the intracellular. Cytosine aminohydrolase (EC 3.5.4.1), no gene assigned.
- H(+) + H2O + dCTP(3-) <=> NH4(+) + dUTP(3-) in the intracellular. dCTP aminohydrolase (EC 3.5.4.13, 3.5.4.14), encoded by MetaCyc_GHXX_1187_MONOMER.
- 2 H(+) + dUDP + UMP(2-) <=> uridine + dUTP(3-) in the intracellular. dUTP:uridine 5'-phosphotransferase (EC 2.7.1.48), encoded by Weevi_1813.
- H(+) + ATP + dUDP <=> dUTP(3-) + ADP in the intracellular. ATP:dUDP phosphotransferase (EC 2.7.4.6), encoded by Weevi_0643.
- H(+) + dADP + UMP(2-) <=> dATP + uridine in the intracellular. dATP:uridine 5'-phosphotransferase (EC 2.7.1.48), encoded by Weevi_1813.
- 2 H(+) + dGDP + UMP(2-) <=> uridine + dGTP(3-) in the intracellular. dGTP:uridine 5'-phosphotransferase (EC 2.7.1.48), encoded by Weevi_1813.
- 2 H(+) + dTDP + UMP(2-) <=> uridine + dTTP(3-) in the intracellular. dTTP:uridine 5'-phosphotransferase (EC 2.7.1.48), encoded by Weevi_1813.
- diphosphate(3-) + DNA <=> dTTP(3-) + DNA in the intracellular. deoxythymidine triphosphate:DNA deoxynucleotidyltransferase (DNA-directed) (EC 2.7.7.7), encoded by Weevi_0180 or Weevi_0411 or Weevi_0757 or Weevi_1046 or Weevi_1229 or Weevi_1331 or Weevi_1435 or Weevi_1890 or Weevi_1989.
- diphosphate(3-) + DNA <=> dCTP(3-) + DNA in the intracellular. Deoxycytidine triphosphate:DNA deoxynucleotidyltransferase (DNA-directed) (EC 2.7.7.7), encoded by Weevi_0180 or Weevi_0411 or Weevi_0757 or Weevi_1046 or Weevi_1229 or Weevi_1331 or Weevi_1435 or Weevi_1890 or Weevi_1989.
- 2 H(+) + dCDP + UMP(2-) <=> uridine + dCTP(3-) in the intracellular. dCTP:uridine 5'-phosphotransferase (EC 2.7.1.48), encoded by Weevi_1813.
- H(+) + ATP + dCDP <=> dCTP(3-) + ADP in the intracellular. ATP:dCDP phosphotransferase (EC 2.7.4.6), encoded by Weevi_0643 or MetaCyc_GHXX_656_MONOMER.
- H2O + UMP(2-) <=> uridine + phosphate in the intracellular. Uridine 5'-monophosphate phosphohydrolase (EC 3.1.3.1, 3.1.3.2, 3.1.3.25, 3.1.3.31, 3.1.3.5, 3.1.4.16), encoded by Weevi_1349 or Weevi_2014.
- H(+) + dTDP + ATP <=> dTTP(3-) + ADP in the intracellular. ATP:dTDP phosphotransferase (EC 2.7.4.6), encoded by Weevi_0643 or MetaCyc_GHXX_656_MONOMER.
- (6R)-5,10-methylenetetrahydrofolate + dUMP <=> dTMP + dihydrofolate(2-) in the intracellular. 5,10-Methylenetetrahydrofolate:dUMP C-methyltransferase (EC 2.1.1.45), encoded by Weevi_1246 or MetaCyc_GHXX_94_MONOMER or MetaCyc_GHXX_1288_MONOMER.
- H2O + dTMP <=> thymidine + phosphate in the intracellular. Thymidylate 5'-phosphohydrolase (EC 3.1.3.35, 3.1.3.5), encoded by Weevi_1349 or Weevi_2014.
- H(+) + dTMP + ADP <=> ATP + thymidine in the intracellular. ATP:thymidine 5'-phosphotransferase (EC 2.7.1.21), encoded by Weevi_1000 or MetaCyc_GHXX_1036_MONOMER.
- dTDP + ADP <=> dTMP + ATP in the intracellular. ATP:dTMP phosphotransferase (EC 2.7.4.12, 2.7.4.9), no gene assigned.
- diphosphate(3-) + A 3'-phosphopolynucleotide <=> UTP (3-) + A 3'-phosphopolynucleotide in the intracellular. UTP:RNA uridylyltransferase (EC 2.7.7.48, 2.7.7.52, 2.7.7.6), encoded by Weevi_0719 or Weevi_0720 or Weevi_1404.
- UDP + A 3'-phosphopolynucleotide <=> A 3'-phosphopolynucleotide + phosphate in the intracellular. polyribonucleotide:phosphate uridylyltransferase (EC 2.7.7.8), encoded by Weevi_1802.
- A 3'-phosphopolynucleotide + CTP(3-) <=> diphosphate(3-) + A 3'-phosphopolynucleotide in the intracellular. CTP:RNA cytidylyltransferase (DNA-directed) (EC 2.7.7.48, 2.7.7.6), encoded by Weevi_0719 or Weevi_0720 or Weevi_1404.
- CDP + A 3'-phosphopolynucleotide <=> A 3'-phosphopolynucleotide + phosphate in the intracellular. polyribonucleotide:phosphate cytidylyltransferase (EC 2.7.7.8), encoded by Weevi_1802.
- H(+) + diphosphate(3-) + UMP(2-) <=> UTP (3-) + H2O in the intracellular. Uridine triphosphate pyrophosphohydrolase (EC 3.1.3.31, 3.1.4.1, 3.6.1.19, 3.6.1.23, 3.6.1.8, 3.6.1.9), encoded by Weevi_1587 or Weevi_1914.
- H(+) + UDP + ATP <=> UTP (3-) + ADP in the intracellular. ATP:UDP phosphotransferase (EC 2.7.4.6), encoded by Weevi_0643 or MetaCyc_GHXX_656_MONOMER.
- 2 H(+) + CTP(3-) + ADP + L-glutamate + phosphate <=> UTP (3-) + H2O + ATP + L-glutamine zwitterion in the intracellular. UTP:L-glutamine amido-ligase (ADP-forming) (EC 6.3.4.2), encoded by Weevi_0580 or MetaCyc_GHXX_593_MONOMER.
- H2O + 2 ATP + L-glutamine zwitterion + bicarbonate <=> 2 H(+) + carbamoyl phosphate(2-) + 2 ADP + L-glutamate + phosphate in the intracellular. hydrogen-carbonate:L-glutamine amido-ligase (ADP-forming, carbamate-phosphorylating) (EC 6.3.5.5), encoded by Weevi_0299 or Weevi_0300 or MetaCyc_GHXX_303_MONOMER.
- H(+) + N-carbamoyl-L-aspartate(2-) + phosphate <=> carbamoyl phosphate(2-) + L-aspartate(1-) in the intracellular. carbamoyl-phosphate:L-aspartate carbamoyltransferase (EC 2.1.3.2), encoded by MetaCyc_GHXX_302_MONOMER.
- H(+) + H(+) + UDP + phosphate <=> UTP (3-) + H2O in the intracellular. UTP phosphohydrolase (EC 3.1.3.31, 3.1.3.8, 3.6.1.15, 3.6.1.28, 3.6.1.3, 3.6.1.39, 3.6.1.5, 3.6.1.6, 3.6.1.9, 3.6.3.44, 3.6.4.1, 3.6.4.12, 3.6.4.13, 3.6.4.2, 3.6.4.8, 3.6.4.9), no gene assigned.
- orotate + succinate(2-) <=> (S)-dihydroorotate + fumarate(2-) in the intracellular. (S)-dihydroorotate:fumarate oxidoreductase (EC 1.3.98.1), encoded by Weevi_0650 or MetaCyc_GHXX_664_MONOMER.
- orotate + a quinol <=> a quinone + (S)-dihydroorotate in the intracellular. (S)-dihydroorotate:quinone oxidoreductase (EC 1.3.5.2), encoded by Weevi_0650.
- H(+) + NADH(2-) + orotate <=> (S)-dihydroorotate + NAD(+) in the intracellular. (S)-dihydroorotate:NAD+ oxidoreductase (EC 1.3.1.14, 1.3.3.2, 1.3.99.11), encoded by Weevi_0650.
- H2O + (S)-dihydroorotate <=> H(+) + N-carbamoyl-L-aspartate(2-) in the intracellular. (S)-dihydroorotate amidohydrolase (EC 3.5.2.3), encoded by MetaCyc_GHXX_302_MONOMER.
- H(+) + pseudouridine 5'-phosphate(2-) + ADP <=> ATP + pseudouridine in the intracellular. ATP:pseudouridine 5'-phosphotransferase (EC 2.7.1.83), no gene assigned.
- thioredoxin + UDP <=> thioredoxin disulfide + H2O + dUDP in the intracellular. 2'-Deoxyuridine 5'-diphosphate:oxidized-thioredoxin 2'-oxidoreductase (EC 1.17.4.1), encoded by Weevi_0188 or Weevi_0189 or Weevi_2020 or Weevi_2021 or MetaCyc_GHXX_2095_MONOMER or MetaCyc_GHXX_189_MONOMER or MetaCyc_GHXX_190_MONOMER.
- H(+) + thioredoxin disulfide + NADPH <=> thioredoxin + NADP(+) in the intracellular. NADPH:oxidized-thioredoxin oxidoreductase (EC 1.6.4.5, 1.8.1.9), encoded by Weevi_1227 or Weevi_1797 or Weevi_1990 or MetaCyc_GHXX_2065_MONOMER.
- thioredoxin + CDP <=> thioredoxin disulfide + H2O + dCDP in the intracellular. 2'-Deoxycytidine diphosphate:oxidized-thioredoxin 2'-oxidoreductase (EC 1.17.4.1), encoded by Weevi_0188 or Weevi_0189 or Weevi_2020 or Weevi_2021 or MetaCyc_GHXX_2095_MONOMER or MetaCyc_GHXX_2096_MONOMER.
- dCDP + ADP <=> dCMP(2-) + ATP in the intracellular. ATP:dCMP phosphotransferase (EC 2.7.4.14, 2.7.4.25, 2.7.4.-), encoded by Weevi_1239 or MetaCyc_GHXX_1281_MONOMER.
- H2O + dCMP(2-) <=> 2'-deoxycytidine + phosphate in the intracellular. 2'-Deoxycytidine 5'-monophosphate phosphohydrolase (EC 3.1.3.-, 3.1.3.5), encoded by Weevi_1349 or Weevi_2014.
- H2O + dCDP <=> H(+) + dCMP(2-) + phosphate in the intracellular. dCDP nucleotidohydrolase (EC 3.6.1.12, 3.6.1.15, 3.6.1.19, 3.6.1.6, 3.6.1.9), encoded by Weevi_1239.
- H(+) + CDP + ATP <=> CTP(3-) + ADP in the intracellular. ATP:CDP phosphotransferase (EC 2.7.4.3, 2.7.4.6), encoded by Weevi_0643 or MetaCyc_GHXX_656_MONOMER.
- H2O + CTP(3-) <=> H(+) + CDP + phosphate in the intracellular. CTP phosphohydrolase (EC 3.1.3.2, 3.1.3.8, 3.1.4.16, 3.1.4.37, 3.6.1.15, 3.6.1.28, 3.6.1.3, 3.6.1.5, 3.6.1.6, 3.6.1.9, 3.6.3.44, 3.6.4.1, 3.6.4.12, 3.6.4.13, 3.6.4.2, 3.6.4.8, 3.6.4.9), no gene assigned.
- CDP + ADP <=> ATP + CMP in the intracellular. ATP:CMP phosphotransferase (EC 2.7.4.14, 2.7.4.25, 2.7.4.3), encoded by Weevi_1239 or MetaCyc_GHXX_1281_MONOMER.